Methane metabolism in Riemerella anatipestifer (strain RA-GD)
Subsystem of Path2Models BMID000000142566, a genome-scale metabolic model of Riemerella anatipestifer (strain RA-GD). It holds 17 reactions and 20 genes.
The model assigns no subsystems; reactions are grouped by the KEGG pathway of their KEGG reaction, so a group may be only a fragment of its pathway. Arrows are two-way because the pipeline did not curate directions.

1. D-fructose-1,6-bisphosphate D-glyceraldehyde-3-phosphate-lyase (glycerone-phosphate-forming) (MNXR2184_i), EC 4.1.2.13
   D-fructofuranose 1,6-bisphosphate(4-) <=> D-glyceraldehyde 3-phosphate + glycerone phosphate  (intracellular)
   Genes: RIA_1311

2. ATP:D-fructose-6-phosphate 1-phosphotransferase (MNXR39694_i), EC 2.7.1.11
   H(+) + D-fructofuranose 1,6-bisphosphate(4-) + ADP <=> ATP + beta-D-fructofuranose 6-phosphate(2-)  (intracellular)
   Genes: RIA_1658 or RIA_1635

3. D-Fructose-1,6-bisphosphate 1-phosphohydrolase (MNXR39683_i), EC 3.1.3.11
   H2O + D-fructofuranose 1,6-bisphosphate(4-) <=> beta-D-fructofuranose 6-phosphate(2-) + phosphate  (intracellular)
   Genes: RIA_1635 or RIA_1658

4. (S)-malate:NAD+ oxidoreductase (MNXR3464_i), EC 1.1.1.299, 1.1.1.37, 1.1.1.38
   H(+) + NADH(2-) + oxaloacetate <=> NAD(+) + (S)-malate  (intracellular)
   Genes: RIA_1625

5. 3-Phospho-D-glycerate:NAD+ 2-oxidoreductase (MNXR4184_i), EC 1.1.1.95
   H(+) + NADH(2-) + 3-phospho-hydroxypyruvate <=> 3-phospho-D-glycerate + NAD(+)  (intracellular)
   Genes: RIA_0616 or RIA_2145

6. 2-Phospho-D-glycerate 2,3-phosphomutase (MNXR4195_i), EC 5.4.2.1, 5.4.2.4
   3-phospho-D-glycerate <=> 2-phospho-D-glycerate  (intracellular)
   Genes: RIA_2131

7. 2-phospho-D-glycerate hydro-lyase (phosphoenolpyruvate-forming) (MNXR1898_i), EC 4.2.1.11
   H2O + phosphoenolpyruvate <=> 2-phospho-D-glycerate  (intracellular)
   Genes: RIA_1365

8. methanol:NAD+ oxidoreductase (MNXR640_i), EC 1.1.1.244
   H(+) + NADH(2-) + formaldehyde <=> methanol + NAD(+)  (intracellular)
   Genes: RIA_0786 or RIA_0830

9. Methanol:oxygen oxidereductase (MNXR10335_i), EC 1.1.3.13
   hydrogen peroxide + formaldehyde <=> methanol + dioxygen  (intracellular)
   Genes: RIA_0786 or RIA_0830

10. methanol:ferricytochrome-c oxidoreductase (MNXR14745_i), EC 1.1.2.7
   2 H(+) + 2 ferrocytochrome c + formaldehyde <=> methanol + 2 ferricytochrome c  (intracellular)
   Genes: RIA_0786 or RIA_0830

11. 3-Phosphoserine:2-oxoglutarate aminotransferase (MNXR32268_i), EC 2.6.1.52
   2-oxoglutarate + O-phospho-L-serine <=> 3-phospho-hydroxypyruvate + L-glutamate  (intracellular)
   Genes: RIA_2144

12. phosphate:oxaloacetate carboxy-lyase (adding phosphate;phosphoenolpyruvate-forming) (MNXR4381_i), EC 4.1.1.31
   H(+) + oxaloacetate + phosphate <=> CO(2) + H2O + phosphoenolpyruvate  (intracellular)
   Genes: RIA_1953 or RIA_1121

13. pyruvate:ferredoxin 2-oxidoreductase (CoA-acetylating) (MNXR56605_i), EC 1.2.7.-, 1.2.7.1
   H(+) + CO(2) + reduced ferredoxin + acetyl-CoA(4-) <=> CoA + oxidized ferredoxin + pyruvate  (intracellular)
   Genes: RIA_0433 or RIA_0434 or RIA_1584 or RIA_1663

14. ATP:pyruvate,water phosphotransferase (MNXR4414_i), EC 2.7.9.2
   H2O + pyruvate + ATP <=> 2 H(+) + AMP + phosphoenolpyruvate + phosphate  (intracellular)
   Genes: RIA_1257

15. 5,10-Methylenetetrahydrofolate:glycine hydroxymethyltransferase (MNXR2619_i), EC 2.1.2.1
   (6R)-5,10-methylenetetrahydrofolate + H2O + glycine <=> L-serine + (6S)-5,6,7,8-tetrahydrofolate  (intracellular)
   Genes: RIA_1486 or RIA_2132

16. 5,10-methylenetetrahydromethanopterin:glycine hydroxymethyltransferase (MNXR18595_i), EC 2.1.2.-, 2.1.2.1
   H2O + glycine + 5,10-methylenetetrahydromethanopterin(3-) <=> L-serine + 5,6,7,8-tetrahydromethanopterin(3-)  (intracellular)
   Genes: RIA_1486

17. L-Serine:glyoxylate aminotransferase (MNXR5465_i), EC 2.6.1.45
   L-serine + glyoxylate <=> glycine + 3-hydroxypyruvate  (intracellular)
   Genes: RIA_1486